One subsystem of KBase model GCF_000400935.1, a genome-scale metabolic model of Spiroplasma chrysopicola DF-1: 10 reactions and 7 genes.
The model file names no subsystems; reactions are grouped by the subsystem or pathway that their identifiers have in BiGG, VMH, KEGG or MetaCyc, so a group may be only a fragment of its pathway.

1. N-Ribosylnicotinamide:orthophosphate ribosyltransferase, EC 2.4.2.1
   Phosphate + N-Ribosylnicotinamide <-> H+ + Nicotinamide + Ribose 1-phosphate  (cytosol)
   Genes: SCHRY_RS03490 and SCHRY_RS01170
   KEGG R02294

2. Nicotinamide amidohydrolase, EC 3.5.1.19, 3.5.1.4
   H2O + Nicotinamide -> NH3 + Niacin  (cytosol)
   Genes: SCHRY_RS00780
   KEGG R01268

3. Nicotinate D-ribonucleoside:orthophosphate ribosyltransferase, EC 2.4.2.1
   Phosphate + Nicotinate D-ribonucleoside <-> H+ + Niacin + Ribose 1-phosphate  (cytosol)
   Genes: SCHRY_RS03490 and SCHRY_RS01170
   KEGG R02295

4. Nicotinate D-ribonucleotide:diphosphate phosphoribosyltransferase, EC 2.4.2.11
   PPi + Nicotinate ribonucleotide <-> PRPP + Niacin  (cytosol)
   Genes: SCHRY_RS04430
   KEGG R01724

5. Nicotinate-nucleotide:pyrophosphate phosphoribosyltransferase (carboxylating), EC 2.4.2.19
   H+ + PRPP + Quinolinate -> CO2 + PPi + Nicotinate ribonucleotide  (cytosol)
   KEGG R03348

6. ATP:nicotinamide-nucleotide adenylyltransferase, EC 2.7.7.1, 2.7.7.18
   ATP + Nicotinate ribonucleotide <-> PPi + Deamido-NAD  (cytosol)
   Genes: SCHRY_RS02620
   KEGG R03005

7. deamido-NAD+:ammonia ligase (AMP-forming), EC 6.3.1.5, 6.3.5.1
   ATP + NH3 + Deamido-NAD -> NAD + PPi + AMP + 2 H+  (cytosol)
   Genes: SCHRY_RS02840
   KEGG R00189

8. ATP:NAD+ 2'-phosphotransferase, EC 2.7.1.23
   ATP + NAD <-> NADP + ADP + H+  (cytosol)
   Genes: SCHRY_RS04100
   KEGG R00104

9. L-aspartate:oxygen oxidoreductase, EC 1.4.3.16
   O2 + L-Aspartate -> H2O2 + H+ + Iminoaspartate  (cytosol)
   KEGG R00481

10. glycerone phosphate:iminosuccinate alkyltransferase (cyclizing), EC 2.5.1.72
   Glycerone-phosphate + Iminoaspartate -> 2 H2O + Phosphate + Quinolinate  (cytosol)
   KEGG R04292

Genes: SCHRY_RS00780, SCHRY_RS02620, SCHRY_RS03490, SCHRY_RS01170, SCHRY_RS04430, SCHRY_RS04100, SCHRY_RS02840

Subsystem: Nicotinate and nicotinamide metabolism